1196176.3 (emmamglass/PATHGENN): Ubiquinone and other terpenoid-quinone biosynthesis
Organism: Listeria monocytogenes serotype 1/2a str. 88-0478
20 reactions and 22 genes.
The model file names no subsystems; reactions are grouped by the subsystem or pathway that their identifiers have in BiGG, VMH, KEGG or MetaCyc, so a group may be only a fragment of its pathway.
Identifiers like span:AWL63_07680 are KEGG genes, often of other species, which seem to stand in for this genome's matching genes.

1. R05614, EC 2.1.1.64
   2-Octaprenyl-3-methyl-5-hydroxy-6-methoxy-1,4-benzoquinone + S-Adenosyl-L-methionine <-> Ubiquinone-8 + S-Adenosyl-homocysteine + 3 H+  (cytosol)
   Genes: span:AWL63_07680

2. S-Adenosyl-L-Methionine:3-(All-Trans-Octaprenyl)Benzene-1,2-Diol 2-O-Methyltransferase, EC 2.1.1.222
   2-Octaprenyl-6-hydroxyphenol + S-Adenosyl-L-methionine <-> 2-Octaprenyl-6-methoxyphenol + S-Adenosyl-homocysteine + H+  (cytosol)
   Genes: span:AWL63_07680

3. S-Adenosyl-L-Methionine:3-Polyprenylcatechol 1-O-Methyltransferase;, EC 2.1.1.-, 2.1.1.222
   3-Polyprenylcatechol + S-Adenosyl-L-methionine <-> 2-Polyprenyl-6-methoxyphenol + S-Adenosyl-homocysteine + H+  (cytosol)
   Genes: span:AWL63_07680

4. R08781, EC 2.1.1.114, 2.1.1.64
   2-Polyprenyl-3-methyl-5-hydroxy-6-methoxy-1,4-benzoquinone + S-Adenosyl-L-methionine <-> Q + S-Adenosyl-homocysteine  (cytosol)
   Genes: span:AWL63_07680

5. R08774, EC 2.1.1.201
   2-Polyprenyl-6-methoxy-1,4-benzoquinone + S-Adenosyl-L-methionine <-> 2-Polyprenyl-3-methyl-6-methoxy-1,4-benzoquinone + S-Adenosyl-homocysteine + H+  (cytosol)
   Genes: lmo:lmo1931 or rip:RIEPE_0542 or tba:TERMP_01399

6. S-Adenosyl-L-Methione:Demethylmenaquinone Methyltransferase, EC 2.1.1.163
   2dmmq7 + S-Adenosyl-L-methionine <-> S-Adenosyl-homocysteine + H+ + mql7  (cytosol)
   Genes: lmo:lmo1931 or rip:RIEPE_0542 or tba:TERMP_01399

7. S-adenosyl-L-methione:demethylmenaquinol methyltransferase, EC 2.1.1.163
   Demethylmenaquinol + S-Adenosyl-L-methionine <-> S-Adenosyl-homocysteine + H+ + Menaquinol  (cytosol)
   Genes: lmo:lmo1931 or rip:RIEPE_0542 or tba:TERMP_01399

8. Nadh:Menaquinone Oxidoreductase, EC 1.6.5.2
   mql7 + NADH + H+ <-> Menaquinol + NAD  (cytosol)
   Genes: lmn:LM5578_0470 or lmn:LM5578_1991 or dgi:Desgi_2643 or cpip:CJF12_05165

9. rxn03397_c, EC 2.1.1.201
   2-Octaprenyl-6-methoxy-1,4-benzoquinone + S-Adenosyl-L-methionine -> 2-Octaprenyl-3-methyl-6-methoxy-1,4-benzoquinone + S-Adenosyl-homocysteine + H+  (cytosol)
   Genes: lmo:lmo1931 or rip:RIEPE_0542 or tba:TERMP_01399

10. Menf, EC 5.4.4.2, 5.4.99.6
   Chorismate <-> Isochorismate  (cytosol)
   Genes: lmn:LM5578_1823

11. Sephchc Synthase, EC 2.2.1.9
   2-Oxoglutarate + H+ + Isochorismate -> 2-Succinyl-5-enolpyruvyl-6-hydroxy-3-cyclohexene-1-carboxylate + CO2  (cytosol)
   Genes: lmn:LM5578_1822

12. 5-Enolpyruvoyl-6-Hydroxy-2-Succinylcyclohex-3-Ene-1-Carboxylate Pyruvate-Lyase [(1R,6R)-6-Hydroxy-2-Succinylcyclohexa-2,4-Diene-1-Carboxylate-Forming], EC 4.2.99.20
   2-Succinyl-5-enolpyruvyl-6-hydroxy-3-cyclohexene-1-carboxylate -> Pyruvate + SHCHC  (cytosol)
   Genes: lmn:LM5578_1821

13. (1R,6R)-6-hydroxy-2-succinylcyclohexa-2,4-diene-1-carboxylate hydrolyase (2-succinylbenzoate-forming), EC 4.2.1.113
   SHCHC -> H2O + Succinylbenzoate  (cytosol)
   Genes: lmn:LM5578_2715

14. O-Succinylbenzoate:CoA ligase (AMP-forming), EC 6.2.1.26
   Succinylbenzoate + ATP + CoA -> Succinylbenzoyl-CoA + PPi + AMP + H+  (cytosol)
   Genes: lmn:LM5578_1819

15. Naphthoate Synthase, EC 4.1.3.36
   H+ + Succinylbenzoyl-CoA <-> H2O + 1,4-Dihydroxy-2-naphthoyl-CoA  (cytosol)
   Genes: lmo:lmo1673

16. 1,4-dihydroxy-2-naphthoyl-CoA hydrolase, EC 3.1.2.28
   1,4-Dihydroxy-2-naphthoyl-CoA + H2O -> 1-4-Dihydroxy-2-naphthoate + CoA + H+  (cytosol)
   Genes: jeo:JMA_25900

17. rxn04673, EC 2.5.1.-
   Phytyl diphosphate + 1-4-Dihydroxy-2-naphthoate -> Demethylphylloquinone + CO2 + PPi + 2 H+  (cytosol)
   Genes: lmo:lmo1677 or cml:BN424_3470

18. rxn04674, EC 2.1.1.163
   Demethylphylloquinone + S-Adenosyl-L-methionine -> Vitamin K1 + S-Adenosyl-homocysteine + H+  (cytosol)
   Genes: lmo:lmo1931 or rip:RIEPE_0542 or tba:TERMP_01399

19. 4-Hydroxybenzoyl-CoA hydrolase, EC 3.1.2.23
   4-Hydroxybenzoyl-CoA + H2O -> 4-Hydroxybenzoate + CoA + H+  (cytosol)
   Genes: pbb:AKN87_06390

20. Tyrosine Transaminase, EC 2.6.1.1, 2.6.1.5, 2.6.1.57
   L-Tyrosine + 2-Oxoglutarate <-> L-Glutamate + p-hydroxyphenylpyruvate  (cytosol)
   Genes: pfu:PF0522 or mdv:C5Q96_00430 or lmn:LM5578_2098 or lmn:LM5578_2126

Genes: span:AWL63_07680, lmn:LM5578_0470, lmn:LM5578_1991, dgi:Desgi_2643, cpip:CJF12_05165, lmn:LM5578_1819, jeo:JMA_25900, lmn:LM5578_2715, lmo:lmo1931, rip:RIEPE_0542, tba:TERMP_01399, lmn:LM5578_1823, pbb:AKN87_06390, pfu:PF0522, mdv:C5Q96_00430, lmn:LM5578_2098, lmn:LM5578_2126, lmo:lmo1677, cml:BN424_3470, lmn:LM5578_1822, lmo:lmo1673, lmn:LM5578_1821